Path2Models BMID000000141513: Reactions with no subsystem (part 1 of 5)
Organism: Thermomonospora curvata (strain ATCC 19995 / DSM 43183 / JCM 3096 / NCIMB 10081)
707 reactions and 615 genes.

- isocitrate(3-) <=> citrate in the intracellular. citrate hydroxymutase (EC 4.2.1.3), encoded by Tcur_1749.
- citrate <=> acetate + oxaloacetate in the intracellular. citrate oxaloacetate-lyase (forming acetate from the pro-S carboxymethyl group of citrate) (EC 4.1.3.6), encoded by Tcur_1192 or Tcur_0834 or Tcur_1964 or MetaCyc_GHHD_1212_MONOMER.
- H(+) + thioredoxin + trioxidosulfanidosulfate(1-) + O-acetyl-L-serine zwitterion <=> thioredoxin disulfide + acetate + L-cysteine zwitterion + HSO(3)(-) in the intracellular. O3-acetyl-L-serine:thiosulfate 2-amino-2-carboxyethyltransferase (reducing, L-cysteine-forming) (EC 2.5.1.47, 2.5.1.49, 4.2.99.8), encoded by Tcur_1884 or Tcur_3871 or Tcur_4925 or Tcur_1458.
- 2 H(+) + acetate + L-selenocysteine zwitterion <=> H(+) + O-acetyl-L-serine zwitterion + hydrogen selenide in the intracellular. O3-Acetyl-L-serine acetate-lyase (adding hydrogen sulfide) (EC 2.5.1.47), encoded by MetaCyc_GHHD_3935_MONOMER or MetaCyc_GHHD_1921_MONOMER.
- H(+) + NADPH + glutathioselenol(1-) <=> NADP(+) + glutathione + hydrogen selenide in the intracellular. MNXR62703_i, no gene assigned.
- H(+) + NADPH + selenodiglutathione(2-) <=> H(+) + NADP(+) + glutathione + glutathioselenol(1-) in the intracellular. MNXR62701_i, no gene assigned.
- 3 H(+) + selenous acid + AMP + glutathione disulfide(2-) <=> 2 H(+) + adenosine 5'-phosphoselenate + 2 glutathione in the intracellular. MNXR62674_i (EC 1.8.4.9), no gene assigned.
- hypoglycin A + glutathione <=> hypoglycin B + L-cysteinylglycine in the intracellular. MNXR23659_i (EC 2.3.2.2), encoded by MetaCyc_GHHD_3190_MONOMER.
- (4S)-4-hydroxy-2,3,4,5-tetrahydro-(2S)-dipicolinate + NADPH + H(+) <=> (S)-2,3,4,5-tetrahydrodipicolinate(2-) + NADP(+) + H2O in the intracellular. RXN-14014, encoded by MetaCyc_GHHD_3377_MONOMER or MetaCyc_GHHD_3734_MONOMER.
- H(+) + a cis,cis-delta17,29-3-oxo-C48:2-[acp] + NADPH <=> a cis,cis-delta17,29-3-hydroxyC48:2-[acp] + NADP(+) in the intracellular. MNXR64079_i (EC 1.1.1.100), encoded by MetaCyc_GHHD_2324_MONOMER.
- H(+) + a cis-delta9-3-oxo-C28:1-[acp] + NADPH <=> a cis-delta9-3-hydroxyC28:1-[acp] + NADP(+) in the intracellular. MNXR64035_i (EC 1.1.1.100), encoded by MetaCyc_GHHD_2324_MONOMER.
- H(+) + a cis-delta11-3-oxo-C30:1-[acp] + NADPH <=> a cis-delta11-3-hydroxyC30:1-[acp] + NADP(+) in the intracellular. MNXR64021_i (EC 1.1.1.100), encoded by MetaCyc_GHHD_2324_MONOMER.
- H(+) + NADPH + a 3-oxo-palmitoyl-[acp] <=> an (R)-3-hydroxypalmitoyl-[acp] + NADP(+) in the intracellular. MNXR23882_i (EC 1.1.1.100), encoded by MetaCyc_GHHD_2324_MONOMER.
- H2O + a trans hexadecenoyl-[acp] <=> an (R)-3-hydroxypalmitoyl-[acp] in the intracellular. MNXR20008_i (EC 4.2.1.59), no gene assigned.
- H(+) + a cis-delta21-3-oxo-C40:1-[acp] + NADPH <=> a cis-delta21-3-hydroxyC40:1-[acp] + NADP(+) in the intracellular. MNXR64043_i (EC 1.1.1.100), encoded by MetaCyc_GHHD_2324_MONOMER.
- H(+) + a cis-delta19-3-oxo-C38:1-[acp] + NADPH <=> a cis-delta19-3-hydroxyC38:1-[acp] + NADP(+) in the intracellular. MNXR64012_i (EC 1.1.1.100), encoded by MetaCyc_GHHD_2324_MONOMER.
- H(+) + a cis,cis-delta13,25-3-oxo-C44:2-[acp] + NADPH <=> a cis,cis-delta13,25-3-hydroxyC44:2-[acp] + NADP(+) in the intracellular. MNXR64031_i (EC 1.1.1.100), encoded by MetaCyc_GHHD_2324_MONOMER.
- H(+) + a 3-oxo-cis-vaccenoyl-[acp] + NADPH <=> a (R)-3-hydroxy-cis-vaccenoyl-[acp] + NADP(+) in the intracellular. MNXR23892_i (EC 1.1.1.100), encoded by MetaCyc_GHHD_2324_MONOMER.
- a (R)-3-hydroxy-cis-vaccenoyl-[acp] <=> a cis-vaccen-2-enoyl-[acp] + H2O in the intracellular. MNXR23893_i (EC 4.2.1.59), no gene assigned.
- H(+) + a cis-vaccen-2-enoyl-[acp] + NADPH <=> a cis-vaccenoyl-[acp] + NADP(+) in the intracellular. MNXR23894_i, no gene assigned.
- H(+) + cis-vaccenate + holo-[acyl-carrier protein] <=> a cis-vaccenoyl-[acp] + H2O in the intracellular. MNXR37890_i (EC 3.1.2.14), encoded by MetaCyc_GHHD_1927_MONOMER.
- H(+) + a 3-oxo-cis-Δ7-tetradecenoyl-[acp] + NADPH <=> a 3R-hydroxy cis Δ7-tetradecenoyl-[acp] + NADP(+) in the intracellular. MNXR20965_i (EC 1.1.1.100), encoded by MetaCyc_GHHD_2324_MONOMER.
- a 3R-hydroxy cis Δ7-tetradecenoyl-[acp] <=> a trans-Δ3-cis-Δ7-tetradecenoyl-[acp] + H2O in the intracellular. MNXR20966_i (EC 4.2.1.59), no gene assigned.
- H(+) + a trans-Δ3-cis-Δ7-tetradecenoyl-[acp] + NADPH <=> a cis-Δ7-tetradecenoyl-[acp] + NADP(+) in the intracellular. MNXR20967_i (EC 1.3.1.10), no gene assigned.
- a 3-oxo-cis-Δ9-hexadecenoyl-[acp] + CO(2) + holo-[acyl-carrier protein] <=> a cis-Δ7-tetradecenoyl-[acp] + a malonyl-[acp] in the intracellular. MNXR37316_i (EC 2.3.1.41), encoded by MetaCyc_GHHD_222_MONOMER or MetaCyc_GHHD_1700_MONOMER or MetaCyc_GHHD_2825_MONOMER or MetaCyc_GHHD_2826_MONOMER or MetaCyc_GHHD_2835_MONOMER.
- a 3-oxo-petroslinoyl-[acp] + CO(2) + holo-[acyl-carrier protein] <=> a Δ4-hexadecenoyl-[acp] + a malonyl-[acp] in the intracellular. MNXR37790_i, no gene assigned.
- a 3-oxo-glutaryl-[acp] methyl ester + CoA + CO(2) <=> a malonyl-[acp] + malonyl-CoA methyl ester in the intracellular. MNXR62388_i (EC 2.3.1.180), encoded by MetaCyc_GHHD_2837_MONOMER or MetaCyc_GHHD_1671_MONOMER.
- CoA + CO(2) + an acetoacetyl-[acp] <=> acetyl-CoA(4-) + a malonyl-[acp] in the intracellular. MNXR19386_i (EC 2.3.1.180), encoded by MetaCyc_GHHD_1669_MONOMER or MetaCyc_GHHD_2837_MONOMER or MetaCyc_GHHD_1671_MONOMER.
- a 3-oxo-cis-vaccenoyl-[acp] + CO(2) + holo-[acyl-carrier protein] <=> a palmitoleoyl-[acp] + a malonyl-[acp] in the intracellular. MNXR36778_i (EC 2.3.1.179), no gene assigned.
- H2O + a palmitoleoyl-[acp] <=> H(+) + holo-[acyl-carrier protein] + palmitoleate in the intracellular. MNXR37888_i (EC 3.1.2.14), encoded by MetaCyc_GHHD_1927_MONOMER.
- H2O + an oleoyl-[acp] <=> oleate + holo-[acyl-carrier protein] in the intracellular. MNXR36854_i (EC 3.1.2.14), encoded by MetaCyc_GHHD_1927_MONOMER.
- H2O + acyl-[acyl-carrier protein] <=> fatty acid anion + holo-[acyl-carrier protein] in the intracellular. MNXR63417_i (EC 3.1.2.14), encoded by MetaCyc_GHHD_1927_MONOMER.
- fatty acid anion + 1-alkyl-glycerone 3-phosphate <=> 1-acylglycerone 3-phosphate + fatty alcohol in the intracellular. MNXR61866_i (EC 2.5.1.26), encoded by MetaCyc_GHHD_1835_MONOMER.
- H2O + 1,2-diacyl-sn-glycerol <=> H(+) + 2-acylglycerol + fatty acid anion in the intracellular. 1,2-Diacyl-sn-glycerol acylhydrolase (EC 3.1.1.-, 3.1.1.3), no gene assigned.
- 2-acylglycerol <=> a monoacylglycerol in the intracellular. MNXR63184_i, no gene assigned.
- H2O + aldehyde + NADP(+) <=> 2 H(+) + NADPH + fatty acid anion in the intracellular. aldehyde:NADP+ oxidoreductase (EC 1.2.1.4, 1.2.1.5), encoded by MetaCyc_GHHD_334_MONOMER or MetaCyc_GHHD_867_MONOMER or MetaCyc_GHHD_868_MONOMER or MetaCyc_GHHD_1383_MONOMER or MetaCyc_GHHD_2627_MONOMER or MetaCyc_GHHD_3453_MONOMER or MetaCyc_GHHD_3972_MONOMER or MetaCyc_GHHD_4315_MONOMER.
- H2O + monocarboxylic acid amide <=> H(+) + NH4(+) + fatty acid anion in the intracellular. Monocarboxylic acid amide amidohydrolase (EC 3.5.1.4), encoded by MetaCyc_GHHD_629_MONOMER or MetaCyc_GHHD_1369_MONOMER or MetaCyc_GHHD_1818_MONOMER or MetaCyc_GHHD_3042_MONOMER or MetaCyc_GHHD_3414_MONOMER or MetaCyc_GHHD_3620_MONOMER.
- H(+) + fatty acid anion + phosphate <=> acyl monophosphate + H2O in the intracellular. Acyl phosphate phosphohydrolase (EC 3.6.1.7), encoded by MetaCyc_GHHD_3487_MONOMER.
- H2O + acyl-CoA <=> H(+) + CoA + fatty acid anion in the intracellular. Acyl-CoA hydrolase (EC 3.1.2.18, 3.1.2.19, 3.1.2.20), encoded by MetaCyc_GHHD_3805_MONOMER.
- H(+) + fatty acid anion + a primary alcohol <=> carboxylic ester + H2O in the intracellular. Carboxylic-ester hydrolase (EC 3.1.1.1), encoded by MetaCyc_GHHD_263_MONOMER.
- H2O + an N-acylated aliphatic-L-amino acid <=> fatty acid anion + an aliphatic L-amino acid in the intracellular. MNXR61872_i (EC 3.5.1.14), encoded by MetaCyc_GHHD_4265_MONOMER.
- 2 H(+) + carbamoyl phosphate(2-) + 2 ADP + phosphate <=> NH4(+) + 2 ATP + bicarbonate in the intracellular. R07641 (EC 6.3.4.16, 6.3.5.5), encoded by MetaCyc_GHHD_2013_MONOMER or MetaCyc_GHHD_3066_MONOMER or MetaCyc_GHHD_3764_MONOMER or MetaCyc_GHHD_4241_MONOMER or MetaCyc_GHHD_3067_MONOMER.
- ATP + bicarbonate + Holo-[carboxylase] <=> Carboxybiotin-carboxyl-carrier protein + ADP + phosphate in the intracellular. biotin-carboxyl-carrier-protein:carbon-dioxide ligase (ADP-forming) (EC 6.3.4.14), encoded by Tcur_1976 or Tcur_3703 or Tcur_4175 or Tcur_1213.
- acetyl-CoA(4-) + Carboxybiotin-carboxyl-carrier protein <=> malonyl-CoA(5-) + Holo-[carboxylase] in the intracellular. Acetyl-CoA:carbon-dioxide ligase (ADP-forming) (EC 6.4.1.2), encoded by Tcur_1213 or Tcur_3703 or Tcur_1976 or Tcur_4175.
- oxaloacetate + phosphate <=> bicarbonate + phosphoenolpyruvate in the intracellular. MNXR6776_i (EC 4.1.1.31), encoded by MetaCyc_GHHD_4195_MONOMER.
- H(+) + a carboxylated-biotinylated [BCCP dimer] + ADP + phosphate <=> ATP + bicarbonate + a biotinylated [BCCP dimer] in the intracellular. MNXR20175_i (EC 6.3.4.14), no gene assigned.
- H(+) + ADP + phosphate + malonyl-CoA <=> acetyl-CoA(4-) + ATP + bicarbonate in the intracellular. MNXR61852_i (EC 6.4.1.2), encoded by MetaCyc_GHHD_1233_MONOMER.
- H(+) + ADP + phosphate + (S)-methylmalonyl-CoA <=> ATP + bicarbonate + propanoyl-CoA in the intracellular. MNXR62080_i (EC 6.4.1.3), encoded by MetaCyc_GHHD_2013_MONOMER.
- H(+) + NADH(2-) + bicarbonate + propanoyl-CoA <=> CoA + H2O + 2-methyl-3-oxopropanoate + NAD(+) in the intracellular. MNXR61460_i (EC 1.2.1.27), encoded by MetaCyc_GHHD_3435_MONOMER.
- H2O + prop-2-ynal + NAD(+) <=> 2 H(+) + NADH(2-) + propynoate in the intracellular. 2-Propyn-1-al:NAD+ oxidoreductase (EC 1.2.1.3), encoded by Tcur_2580.
- CoA + pyruvate + NAD(+) <=> NADH(2-) + CO(2) + acetyl-CoA(4-) in the intracellular. pyruvate:NAD+ 2-oxidoreductase (CoA-acetylating) (EC 1.2.1.-, 1.2.1.51, 1.2.4.1, 1.8.1.4, 2.3.1.12), encoded by Tcur_0328 or Tcur_0329 or Tcur_0330 or Tcur_1206 or Tcur_1644 or Tcur_3092 or Tcur_3815 or Tcur_4180 or MetaCyc_GHHD_1675_MONOMER.
- 5,6,7,8-tetrahydrosarcinapterin + acetyl-CoA(4-) <=> 5-methyltetrahydrosarcinapterin(4-) + CoA + carbon monoxide(1+) in the intracellular. Tetrahydrosarcinapterin + Acetyl-CoA <=> 5-Methyl-H4SPT + CoA + CO (EC 2.3.1.-), encoded by Tcur_4234 or Tcur_4236.
- acetoacetate + L-3-aminobutanoyl-CoA(3-) <=> acetyl-CoA(4-) + (5S)-5-amino-3-oxohexanoic acid zwitterion in the intracellular. MNXR20687_i, encoded by MetaCyc_GHHD_669_MONOMER.
- CoA + a [methyl-Co(III) corrinoid Fe-S protein] + carbon monoxide <=> acetyl-CoA(4-) + a [Co(I) corrinoid Fe-S protein] in the intracellular. MNXR61853_i (EC 2.3.1.169), no gene assigned.
- 5-methyltetrahydrofolate(2-) + a [Co(I) corrinoid Fe-S protein] <=> (6S)-5,6,7,8-tetrahydrofolate + a [methyl-Co(III) corrinoid Fe-S protein] in the intracellular. MNXR20546_i (EC 2.1.1.258), no gene assigned.
- (6S)-5,6,7,8-tetrahydrofolate + N-formylmethionyl-tRNA(fMet) <=> 10-formyltetrahydrofolate(2-) + L-methionyl-tRNA(fMet) in the intracellular. MNXR62026_i (EC 2.1.2.9), encoded by MetaCyc_GHHD_3054_MONOMER.
- (6R)-5,10-methylenetetrahydrofolate + H2O <=> formaldehyde + (6S)-5,6,7,8-tetrahydrofolate in the intracellular. R09093, no gene assigned.
- 2 H2O + formaldehyde <=> methanol + hydrogen peroxide in the intracellular. methanol:hydrogen-peroxide oxidoreductase (EC 1.11.1.21, 1.11.1.6, 1.11.1.7), encoded by Tcur_2447 or Tcur_1936.
- H(+) + dioxygen + NADPH + methane <=> methanol + H2O + NADP(+) in the intracellular. methane,NADPH:oxygen oxidoreductase (hydroxylating) (EC 1.14.13.25, 1.14.18.3), encoded by MetaCyc_GHHD_535_MONOMER.
- H2O + methyl (-)-jasmonate <=> H(+) + methanol + jasmonate in the intracellular. MNXR62209_i (EC 3.1.1.1), encoded by MetaCyc_GHHD_263_MONOMER.
- H(+) + methanol + salicylate <=> methyl salicylate + H2O in the intracellular. MNXR24752_i (EC 3.1.1.1), encoded by MetaCyc_GHHD_263_MONOMER.
- H(+) + a pimelyl-[acp] + methanol <=> a pimelyl-[acp] methyl ester + H2O in the intracellular. MNXR21513_i (EC 3.1.1.85), no gene assigned.
- H(+) + an enoylpimelyl-[acp] methyl ester + NADPH <=> a pimelyl-[acp] methyl ester + NADP(+) in the intracellular. MNXR21512_i (EC 1.3.1.10), no gene assigned.
- H(+) + a cis,cis-delta11,29-3-oxo-C48:2-[acp] + NADPH <=> a cis,cis-delta11,29-3-hydroxy C48:2-[acp] + NADP(+) in the intracellular. MNXR64085_i (EC 1.1.1.100), encoded by MetaCyc_GHHD_2324_MONOMER.
- H(+) + a cis,cis-delta21,39-3-oxo-C58:2-[acp] + NADPH <=> a cis,cis-delta21,39-3-hydroxyC58:2-[acp] + NADP(+) in the intracellular. MNXR64074_i (EC 1.1.1.100), encoded by MetaCyc_GHHD_2324_MONOMER.
- H(+) + a cis,cis-delta7,19-3-oxo-C38:2-[acp] + NADPH <=> a cis,cis-delta7,19-3-hydroxyC38:2-[acp] + NADP(+) in the intracellular. MNXR64040_i (EC 1.1.1.100), encoded by MetaCyc_GHHD_2324_MONOMER.
- H(+) + a 3-oxo-pimelyl-[acp] methyl ester + NADPH <=> a 3R-hydroxypimelyl-[acp] methyl ester + NADP(+) in the intracellular. MNXR21510_i (EC 1.1.1.100), encoded by MetaCyc_GHHD_2324_MONOMER.
- a 3R-hydroxypimelyl-[acp] methyl ester <=> an enoylpimelyl-[acp] methyl ester + H2O in the intracellular. MNXR21511_i (EC 4.2.1.59), no gene assigned.
- H(+) + a cis,cis-delta19,31-3-oxo-C50:2-[acp] + NADPH <=> a cis,cis-delta19,31-3-hydroxyC50:2-[acp] + NADP(+) in the intracellular. MNXR64091_i (EC 1.1.1.100), encoded by MetaCyc_GHHD_2324_MONOMER.
- H(+) + NADPH + precorrin-6A <=> NADP(+) + precorrin-6B in the intracellular. MNXR32099_i (EC 1.3.1.54), no gene assigned.
- NADPH + a 3-oxo-behenoyl-[acp] <=> NADP(+) + a (R)-3-hydroxybehenoyl-[acp] in the intracellular. MNXR24442_i (EC 1.1.1.100), encoded by MetaCyc_GHHD_2324_MONOMER.
- H2O + a trans-docos-2-enoyl-[acp] <=> a (R)-3-hydroxybehenoyl-[acp] in the intracellular. MNXR24505_i (EC 4.2.1.-), no gene assigned.
- H(+) + a cis,cis-delta5,23-3-oxo-C42:2-[acp] + NADPH <=> a cis,cis-delta5,23-3-hydroxyC42:2-[acp] + NADP(+) in the intracellular. MNXR64024_i (EC 1.1.1.100), encoded by MetaCyc_GHHD_2324_MONOMER.
- H(+) + a cis,cis-delta15,33-3-oxo-C52:2-[acp] + NADPH <=> a cis,cis-delta15,33-3-hydroxy C52:2-[acp] + NADP(+) in the intracellular. MNXR64017_i (EC 1.1.1.100), encoded by MetaCyc_GHHD_2324_MONOMER.
- H(+) + a 3-oxo-stearoyl-[acp] + NADPH <=> a (R)-3-hydroxystearoyl-[acp] + NADP(+) in the intracellular. MNXR23932_i (EC 1.1.1.100), encoded by MetaCyc_GHHD_2324_MONOMER.
- a trans-octadec-2-enoyl-[acp] + H2O <=> a (R)-3-hydroxystearoyl-[acp] in the intracellular. MNXR23933_i (EC 4.2.1.59), no gene assigned.
- H(+) + a trans-2-enoyl-[acyl-carrier protein] + NADPH <=> NADP(+) + a 2,3,4-saturated fatty acyl-[acp] in the intracellular. MNXR20331_i (EC 1.3.1.10), no gene assigned.
- H(+) + NADH(2-) + a trans-2-enoyl-[acyl-carrier protein] <=> a 2,3,4-saturated fatty acyl-[acp] + NAD(+) in the intracellular. MNXR20330_i (EC 1.3.1.9), no gene assigned.
- CO(2) + a 3-oxoacyl-[acp] + holo-[acyl-carrier protein] <=> a 2,3,4-saturated fatty acyl-[acp] + a malonyl-[acp] in the intracellular. MNXR36837_i (EC 2.3.1.41), encoded by MetaCyc_GHHD_1669_MONOMER or MetaCyc_GHHD_2131_MONOMER.
- a 3-oxo-pimelyl-[acp] methyl ester + CO(2) + holo-[acyl-carrier protein] <=> a glutaryl-[acp] methyl ester + a malonyl-[acp] in the intracellular. MNXR37413_i (EC 2.3.1.41), encoded by MetaCyc_GHHD_2131_MONOMER.
- H(+) + an enoylglutaryl-[acp] methyl ester + NADPH <=> a glutaryl-[acp] methyl ester + NADP(+) in the intracellular. MNXR21508_i (EC 1.3.1.10), no gene assigned.
- H(+) + a cis-delta5-3-oxo-C24:1-[acp] + NADPH <=> a cis-delta5-3-hydroxyC24:1-[acp] + NADP(+) in the intracellular. MNXR64080_i (EC 1.1.1.100), encoded by MetaCyc_GHHD_2324_MONOMER.
- H(+) + a trans-Δ3-cis-Δ5-dodecenoyl-[acp] + NADPH <=> a cis-Δ5-dodecenoyl-[acp] + NADP(+) in the intracellular. MNXR24132_i (EC 1.3.1.10), no gene assigned.
- a 3-oxo-cis-Δ7-tetradecenoyl-[acp] + CO(2) + holo-[acyl-carrier protein] <=> a cis-Δ5-dodecenoyl-[acp] + a malonyl-[acp] in the intracellular. MNXR37315_i (EC 2.3.1.41), encoded by MetaCyc_GHHD_222_MONOMER or MetaCyc_GHHD_1700_MONOMER or MetaCyc_GHHD_2825_MONOMER or MetaCyc_GHHD_2826_MONOMER or MetaCyc_GHHD_2835_MONOMER or MetaCyc_GHHD_2131_MONOMER.
- a cis-delta15-C34:1-[acp] + a malonyl-[acp] <=> a cis-delta17-3-oxo-C36:1-[acp] + CO(2) + holo-[acyl-carrier protein] in the intracellular. MNXR64084_i (EC 2.3.1.41), encoded by MetaCyc_GHHD_2131_MONOMER.
- H(+) + a cis-delta17-3-oxo-C36:1-[acp] + NADPH <=> a cis-delta17-3-hydroxyC36:1-[acp] + NADP(+) in the intracellular. MNXR64086_i (EC 1.1.1.100), encoded by MetaCyc_GHHD_2324_MONOMER.
- H(+) + a cis,cis-delta7,25-3-oxo-C44:2-[acp] + NADPH <=> a cis,cis-delta7,25-3-hydroxyC44:2-[acp] + NADP(+) in the intracellular. MNXR64056_i (EC 1.1.1.100), encoded by MetaCyc_GHHD_2324_MONOMER.
- H(+) + NADPH + a 3-oxo-docosapentaenoyl [acp] <=> NADP(+) + 3R-hydroxy-docosapentaenoyl [acp] in the intracellular. MNXR62742_i (EC 1.1.1.100), encoded by MetaCyc_GHHD_2324_MONOMER.
- H(+) + a 3-oxo-cis-Δ9-hexadecenoyl-[acp] + NADPH <=> a 3R-hydroxy cis Δ9-hexadecenoyl-[acp] + NADP(+) in the intracellular. MNXR20969_i (EC 1.1.1.100), encoded by MetaCyc_GHHD_2324_MONOMER.
- a 3R-hydroxy cis Δ9-hexadecenoyl-[acp] <=> a trans-Δ3-cis-Δ9-hexadecenoyl-[acp] + H2O in the intracellular. MNXR20970_i (EC 4.2.1.59), no gene assigned.
- H(+) + a trans-Δ3-cis-Δ9-hexadecenoyl-[acp] + NADPH <=> NADP(+) + a palmitoleoyl-[acp] in the intracellular. MNXR20971_i (EC 1.3.1.10), no gene assigned.
- 2 H2O + a palmitoleoyl-[acp] + an oxidized electron acceptor <=> AH2 + dioxygen + a palmitoyl-[acp] in the intracellular. MNXR63514_i (EC 1.14.99.-), no gene assigned.
- AH2 + fumarate(2-) <=> succinate(2-) + an oxidized electron acceptor in the intracellular. succinate:acceptor oxidoreductase (EC 1.3.99.1), encoded by Tcur_1116 or Tcur_1117 or Tcur_1121 or Tcur_1122 or Tcur_1123 or MetaCyc_GHHD_779_MONOMER or MetaCyc_GHHD_1136_MONOMER or MetaCyc_GHHD_1137_MONOMER or MetaCyc_GHHD_1141_MONOMER or MetaCyc_GHHD_3560_MONOMER or MetaCyc_GHHD_3574_MONOMER or MetaCyc_GHHD_3580_MONOMER or MetaCyc_GHHD_1142_MONOMER.
- 2 H(+) + 3 AH2 + heme b + 3 dioxygen <=> Fe(2+) + 3 H2O + biliverdin(2-) + carbon monoxide + 3 an oxidized electron acceptor in the intracellular. MNXR61977_i (EC 1.14.99.3), encoded by MetaCyc_GHHD_82_MONOMER.
- 2 H(+) + 2 ferrocytochrome b-561 + CO(2) <=> 2 ferricytochrome b-561 + H2O + carbon monoxide in the intracellular. MNXR61462_i (EC 1.2.2.4), encoded by MetaCyc_GHHD_4303_MONOMER.
- H(+) + CO(2) + reduced ferredoxin <=> oxidized ferredoxin + H2O + carbon monoxide in the intracellular. MNXR57132_i (EC 1.2.7.4), encoded by MetaCyc_GHHD_4303_MONOMER.
- H2O + carbon monoxide + an oxidized electron acceptor <=> CO(2) + AH2 in the intracellular. MNXR58298_i (EC 1.2.99.2), encoded by MetaCyc_GHHD_4303_MONOMER.
- 2 H(+) + 2-iminoacetate + 5'-deoxyadenosine + L-methionine zwitterion + 4-methylphenol + an oxidized electron acceptor <=> S-adenosyl-L-methionine + AH2 + L-tyrosine zwitterion in the intracellular. MNXR57578_i (EC 4.1.99.19), no gene assigned.
- 2 H2O + linoleate + an oxidized electron acceptor <=> AH2 + oleate + dioxygen in the intracellular. MNXR58323_i (EC 1.14.19.-, 1.14.19.6), encoded by MetaCyc_GHHD_258_MONOMER or MetaCyc_GHHD_3639_MONOMER.
- AH2 + (2E)-3-[(3aS,4S,5R,7aS)-5-hydroxy-7a-methyl-1-oxo-octahydro-1H-inden-4-yl]prop-2-enoyl-CoA <=> 5-hydroxy-3-[(3aS,4S,5R,7aS)-7a-methyl-1,5-dioxo-octahydro-1H-inden-4-yl]propanoyl-CoA + an oxidized electron acceptor in the intracellular. MNXR62680_i (EC 1.3.99.-), encoded by MetaCyc_GHHD_3398_MONOMER.
- H(+) + NADPH + 3-[(3aS,4S,7aS)-7a-methyl-1,5-dioxo-octahydro-1H-inden-4-yl]propanoyl-CoA <=> 5-hydroxy-3-[(3aS,4S,5R,7aS)-7a-methyl-1,5-dioxo-octahydro-1H-inden-4-yl]propanoyl-CoA + NADP(+) in the intracellular. MNXR22342_i (EC 1.1.1.145), no gene assigned.
- H(+) + NADPH + a 3-oxo-hexanoyl-[acp] <=> an (R)-3-hydroxyhexanoyl-[acp] + NADP(+) in the intracellular. MNXR23864_i (EC 1.1.1.100), encoded by MetaCyc_GHHD_2324_MONOMER.
- H2O + a trans hex-2-enoyl-[acp] <=> an (R)-3-hydroxyhexanoyl-[acp] in the intracellular. MNXR23865_i (EC 4.2.1.59), no gene assigned.
- H(+) + cobalt-precorrin-6A + NADPH <=> cobalt-precorrin-6B + NADP(+) in the intracellular. MNXR1262_i, no gene assigned.
- H(+) + S-adenosyl-L-homocysteine + cobalt-precorrin-7 <=> S-adenosyl-L-methionine + cobalt-precorrin-6B in the intracellular. MNXR17541_i (EC 2.1.1.-), encoded by MetaCyc_GHHD_1339_MONOMER.
- H(+) + S-adenosyl-L-methionine + cobalt-precorrin-3 <=> S-adenosyl-L-homocysteine + cobalt-precorrin-4 in the intracellular. MNXR37816_i (EC 2.1.1.131), encoded by MetaCyc_GHHD_1340_MONOMER.
- S-adenosyl-L-homocysteine + cobalt-precorrin-5A <=> S-adenosyl-L-methionine + cobalt-precorrin-4 in the intracellular. MNXR37817_i (EC 2.1.1.133), encoded by MetaCyc_GHHD_1337_MONOMER.
- 2 H(+) + precorrin-4(8-) + S-adenosyl-L-homocysteine <=> S-adenosyl-L-methionine + precorrin-3B in the intracellular. MNXR36765_i (EC 2.1.1.131), encoded by MetaCyc_GHHD_1340_MONOMER.
- H2O + NAD(+) + precorrin-3B <=> H(+) + NADH(2-) + precorrin-3A(7-) + dioxygen in the intracellular. MNXR37261_i (EC 1.14.13.83), no gene assigned.
- CoA + 2-oxoglutarate + NAD(+) <=> NADH(2-) + CO(2) + succinyl-CoA(5-) in the intracellular. 2-Oxoglutarate dehydrogenase complex (EC 1.2.1.52, 1.2.4.2, 1.8.1.4, 2.3.1.61), encoded by Tcur_1206 or Tcur_3092 or Tcur_3093 or Tcur_3675 or Tcur_3815 or Tcur_4180 or Tcur_4391 or Tcur_4392.
- 2 H(+) + 2-oxoglutarate + Enzyme N6-(lipoyl)lysine <=> CO(2) + [Dihydrolipoyllysine-residue succinyltransferase] S-succinyldihydrolipoyllysine in the intracellular. 2-oxoglutarate:[dihydrolipoyllysine-residue succinyltransferase]-lipoyllysine 2-oxidoreductase (decarboxylating, acceptor-succinylating) (EC 1.2.4.2), encoded by Tcur_1206 or Tcur_3092 or Tcur_3093 or Tcur_3675 or Tcur_3815 or Tcur_4180 or Tcur_4391 or Tcur_4392.
- NAD(+) + (2R,3S)-3-isopropylmalate(2-) <=> NADH(2-) + CO(2) + 4-methyl-2-oxopentanoate in the intracellular. RXN-13158.c (EC 1.1.1.85), encoded by Tcur_3544 or MetaCyc_GHHD_3605_MONOMER.
- H(+) + 4-methyl-2-oxopentanoate + an [apo BCAA dehydrogenase E2 protein] N6-lipoyl-L-lysine <=> a [apo BCAA dehydrogenase E2 protein] N6-S-[3-methylbutanoyl]dihydrolipoyl-L-lysine + CO(2) in the intracellular. MNXR61998_i (EC 1.2.4.4), no gene assigned.
- a [apo BCAA dehydrogenase E2 protein] N6-S-[3-methylbutanoyl]dihydrolipoyl-L-lysine + CoA <=> an [apo BCAA dehydrogenase E2 protein] N6-dihydrolipoyl-L-lysine + isovaleryl-CoA in the intracellular. MNXR61993_i (EC 2.3.1.168), no gene assigned.
- isobutyryl-CoA + an [apo BCAA dehydrogenase E2 protein] N6-dihydrolipoyl-L-lysine <=> an [apo BCAA dehydrogenase E2 protein] N6-S-[2-methylpropanoyl]dihydrolipoyl-L-lysine + CoA in the intracellular. MNXR19382_i (EC 2.3.1.168), no gene assigned.
- H(+) + 3-methyl-2-oxobutanoate + an [apo BCAA dehydrogenase E2 protein] N6-lipoyl-L-lysine <=> an [apo BCAA dehydrogenase E2 protein] N6-S-[2-methylpropanoyl]dihydrolipoyl-L-lysine + CO(2) in the intracellular. MNXR61463_i (EC 1.2.4.4), no gene assigned.
- H(+) + formate <=> CO(2) + H2 in the intracellular. R09094, encoded by MetaCyc_GHHD_2461_MONOMER.
- CoA + 2-oxoglutarate + NAD(+) <=> NADH(2-) + CO(2) + succinyl-CoA in the intracellular. MNXR61625_i, encoded by MetaCyc_GHHD_3736_MONOMER.
- H(+) + a [2-oxoglutarate dehydrogenase E2 protein] N6-dihydrolipoyl-L-lysine + succinyl-CoA <=> CoA + a [2-oxoglutarate dehydrogenase E2 protein] N6-S-succinyldihydrolipoyl-L-lysine in the intracellular. MNXR63852_i (EC 2.3.1.61), encoded by MetaCyc_GHHD_3736_MONOMER.
- 2 H(+) + a [2-oxoglutarate dehydrogenase E2 protein] N6-lipoyl-L-lysine + 2-oxoglutarate <=> a [2-oxoglutarate dehydrogenase E2 protein] N6-S-succinyldihydrolipoyl-L-lysine + CO(2) in the intracellular. MNXR19607_i (EC 1.2.4.2), encoded by MetaCyc_GHHD_2449_MONOMER or MetaCyc_GHHD_3736_MONOMER.
- CO(2) + 2 reduced ferredoxin + succinyl-CoA <=> CoA + 2 oxidized ferredoxin + 2-oxoglutarate in the intracellular. MNXR61480_i (EC 1.2.7.3), no gene assigned.
- 3 H(+) + NH4(+) + 2 reduced ferredoxin + 2-oxoglutarate <=> 2 oxidized ferredoxin + H2O + L-glutamate in the intracellular. L-glutamate:ferredoxin oxidoreductase (deaminating) (EC 1.4.7.1), encoded by MetaCyc_GHHD_2920_MONOMER.
- 2 H2O + 2 ATP + 2 L-glutamine zwitterion + cobyrinate <=> 3 H(+) + 2 ADP + 2 L-glutamate + 2 phosphate + cob(II)yrinic acid a,c diamide(4-) in the intracellular. MNXR63614_i (EC 6.3.5.11), encoded by MetaCyc_GHHD_1334_MONOMER or MetaCyc_GHHD_1378_MONOMER or MetaCyc_GHHD_2886_MONOMER or MetaCyc_GHHD_5054_MONOMER.
- 3 H(+) + flavin mononucleotide + 2 cob(I)yrinate a,c-diamide <=> FMNH2 + 2 cob(II)yrinic acid a,c diamide(4-) in the intracellular. MNXR62101_i (EC 1.16.8.1), no gene assigned.
- H(+) + NADH(2-) + FMNH2 + dioxygen <=> 5,6-dimethylbenzimidazole + D-erythrose 4-phosphate(2-) + unknown + NAD(+) in the intracellular. MNXR23444_i (EC 1.14.99.40), no gene assigned.
- 3 H(+) + 2 NADH(2-) + L-histidine zwitterion <=> L-histidinol(1+) + H2O + 2 NAD(+) in the intracellular. L-Histidinol:NAD+ oxidoreductase (EC 1.1.1.23), encoded by Tcur_2897 or MetaCyc_GHHD_2951_MONOMER.
- H2O + octanal + NAD(+) <=> 2 H(+) + NADH(2-) + octanoate in the intracellular. MNXR20704_i (EC 1.2.1.3), encoded by MetaCyc_GHHD_334_MONOMER or MetaCyc_GHHD_867_MONOMER or MetaCyc_GHHD_868_MONOMER or MetaCyc_GHHD_1383_MONOMER or MetaCyc_GHHD_2627_MONOMER or MetaCyc_GHHD_3453_MONOMER or MetaCyc_GHHD_3972_MONOMER or MetaCyc_GHHD_4315_MONOMER.
- NADH(2-) + CO(2) + D-ribulose 5-phosphate(2-) <=> 6-phosphonatooxy-D-gluconate + NAD(+) in the intracellular. MNXR22552_i (EC 1.1.1.-), no gene assigned.
- H(+) + NADH(2-) + a trans hexadecenoyl-[acp] <=> a palmitoyl-[acp] + NAD(+) in the intracellular. MNXR23954_i (EC 1.3.1.9), no gene assigned.
- H(+) + a palmitoyl-[acp] + malonyl-CoA <=> a 3-oxo-stearoyl-[acp] + CoA + CO(2) in the intracellular. MNXR63788_i (EC 2.3.1.41), encoded by MetaCyc_GHHD_222_MONOMER or MetaCyc_GHHD_1700_MONOMER or MetaCyc_GHHD_2825_MONOMER or MetaCyc_GHHD_2826_MONOMER or MetaCyc_GHHD_2835_MONOMER or MetaCyc_GHHD_2131_MONOMER.
- a palmitoyl-[acp] + a malonyl-[acp] <=> a 3-oxo-stearoyl-[acp] + CO(2) + holo-[acyl-carrier protein] in the intracellular. RXN3O-1803, encoded by MetaCyc_GHHD_222_MONOMER or MetaCyc_GHHD_1700_MONOMER or MetaCyc_GHHD_2825_MONOMER or MetaCyc_GHHD_2826_MONOMER or MetaCyc_GHHD_2835_MONOMER.
- H2O + a stearoyl-[acp] <=> H(+) + stearate + holo-[acyl-carrier protein] in the intracellular. MNXR63775_i (EC 3.1.2.14), encoded by MetaCyc_GHHD_1927_MONOMER.
- petroselinate + holo-[acyl-carrier protein] <=> a petroselinoyl-[acp] + H2O in the intracellular. MNXR37889_i (EC 3.1.2.14), no gene assigned.
- H2O + a dihomo γ linolenoyl [acp] <=> H(+) + all-cis-icosa-8,11,14-trienoate + holo-[acyl-carrier protein] in the intracellular. MNXR62724_i (EC 3.1.2.14), encoded by MetaCyc_GHHD_1927_MONOMER.
- H2O + a docosapentaenoyl [acp] <=> all-cis-7,10,13,16,19-docosapentaenoate + holo-[acyl-carrier protein] in the intracellular. MNXR62745_i (EC 3.1.2.14), encoded by MetaCyc_GHHD_1927_MONOMER.
- H(+) + a pimelyl-[acp] + L-alanine zwitterion <=> 8-amino-7-oxononanoic acid zwitterion + CO(2) + holo-[acyl-carrier protein] in the intracellular. MNXR37414_i (EC 2.3.1.47), encoded by MetaCyc_GHHD_3757_MONOMER.
- holo-[acyl-carrier protein] + Kdo2-lipid A(6-) <=> (KDO)2-(lauroyl)-lipid IVA + a myristoyl-[acp] in the intracellular. MNXR37201_i (EC 2.3.1.-), encoded by MetaCyc_GHHD_2145_MONOMER.
- H(+) + NADH(2-) + a trans tetradec-2-enoyl-[acp] <=> a myristoyl-[acp] + NAD(+) in the intracellular. MNXR23953_i (EC 1.3.1.9), no gene assigned.
- H(+) + a myristoyl-[acp] + malonyl-CoA <=> CoA + CO(2) + a 3-oxo-palmitoyl-[acp] in the intracellular. MNXR63797_i (EC 2.3.1.41), encoded by MetaCyc_GHHD_222_MONOMER or MetaCyc_GHHD_1700_MONOMER or MetaCyc_GHHD_2825_MONOMER or MetaCyc_GHHD_2826_MONOMER or MetaCyc_GHHD_2835_MONOMER or MetaCyc_GHHD_2131_MONOMER.
- CO(2) + a 3-oxo-palmitoyl-[acp] + holo-[acyl-carrier protein] <=> a myristoyl-[acp] + a malonyl-[acp] in the intracellular. MNXR37885_i (EC 2.3.1.41), encoded by MetaCyc_GHHD_2131_MONOMER.
- H2O + a myristoyl-[acp] <=> myristate + holo-[acyl-carrier protein] in the intracellular. MNXR37325_i (EC 3.1.2.14), encoded by MetaCyc_GHHD_1927_MONOMER.
- a cis-delta17-C36:1-[acp] + a malonyl-[acp] <=> a cis-delta19-3-oxo-C38:1-[acp] + CO(2) + holo-[acyl-carrier protein] in the intracellular. MNXR64009_i (EC 2.3.1.41), encoded by MetaCyc_GHHD_2131_MONOMER.
- a cis-delta11-3-oxo-C30:1-[acp] + CO(2) + holo-[acyl-carrier protein] <=> a cis-delta9-C28:1-[acp] + a malonyl-[acp] in the intracellular. MNXR64020_i (EC 2.3.1.41), encoded by MetaCyc_GHHD_2131_MONOMER.
- a cis-delta5-C24:1-[acp] + a malonyl-[acp] <=> a cis-delta7-3-oxo-C26:1-[acp] + CO(2) + holo-[acyl-carrier protein] in the intracellular. MNXR64045_i (EC 2.3.1.41), encoded by MetaCyc_GHHD_2131_MONOMER.
- H(+) + a cis-delta7-3-oxo-C26:1-[acp] + NADPH <=> a cis-delta7-3-hydroxyC26:1-[acp] + NADP(+) in the intracellular. MNXR64052_i (EC 1.1.1.100), encoded by MetaCyc_GHHD_2324_MONOMER.
- H(+) + NADPH + 3-oxo-eicosatrienoyl-CoA <=> NADP(+) + 3-hydroxy-eicosatrienoyl-CoA in the intracellular. MNXR62733_i (EC 1.1.1.100), encoded by MetaCyc_GHHD_2324_MONOMER.
- H(+) + NADPH + an acetoacetyl-[acp] <=> NADP(+) + a (R)-3-hydroxybutanoyl-[acp] in the intracellular. MNXR23861_i (EC 1.1.1.100), encoded by MetaCyc_GHHD_2324_MONOMER.
- H2O + a crotonyl-[acp] <=> a (R)-3-hydroxybutanoyl-[acp] in the intracellular. MNXR20006_i (EC 4.2.1.59), no gene assigned.
- H(+) + a cis,cis-delta11,23-3-oxo-C42:2-[acp] + NADPH <=> a cis,cis-delta11,23-3-hydroxyC42:2-[acp] + NADP(+) in the intracellular. MNXR64075_i (EC 1.1.1.100), encoded by MetaCyc_GHHD_2324_MONOMER.
- H(+) + H(+) + apo-4'-lycopenoate + NADPH <=> apo-4'-lycopenal + H2O + NADP(+) in the intracellular. MNXR62516_i (EC 1.2.1.-), encoded by MetaCyc_GHHD_334_MONOMER or MetaCyc_GHHD_867_MONOMER or MetaCyc_GHHD_868_MONOMER or MetaCyc_GHHD_1383_MONOMER or MetaCyc_GHHD_2627_MONOMER or MetaCyc_GHHD_3453_MONOMER or MetaCyc_GHHD_3972_MONOMER or MetaCyc_GHHD_4315_MONOMER.
- all-trans-3,4-didehydrolycopene <=> apo-4'-lycopenal in the intracellular. MNXR21848_i, encoded by MetaCyc_GHHD_3761_MONOMER.
- H(+) + NADPH + a 3-oxo-dodecanoyl-[acp] <=> a (R)-3-hydroxydodecanoyl-[acp] + NADP(+) in the intracellular. MNXR23874_i (EC 1.1.1.100), encoded by MetaCyc_GHHD_2324_MONOMER.